Phosphatidylcholine Biosynthesis PC(20:2(11Z,14Z)/24:1(15Z)) (SMP0080759, PW081775)

Organism: Bos taurus
Category: Metabolic
Propagated by homology from PW015520

Description
Phosphatidylcholines (PC) are a class of phospholipids that incorporate a phosphocholine headgroup into a diacylglycerol backbone. They are the most abundant phospholipid in eukaryotic cell membranes and has both structural and signalling roles. In eukaryotes, there exist two phosphatidylcholine biosynthesis pathways: the Kennedy pathway and the methylation pathway. The Kennedy pathway begins with the direct phosphorylation of free choline into phosphocholine followed by conversion into CDP-choline and subsequently phosphatidylcholine. It is the major synthesis route in animals. The methylation pathway involves the 3 successive methylations of phosphatidylethanolamine to form phosphatidylcholine. The first reaction of the Kennedy pathway involves the cytosol-localized enzyme choline/ethanolamine kinase catalyzing the conversion of choline into phosphocholine. Second, choline-phosphate cytidylyltransferase, localized to the endoplasmic reticulum membrane, catalyzes the conversion of phosphocholine to CDP-choline. Last, choline/ethanolaminephosphotransferase catalyzes phosphatidylcholine biosynthesis from CDP-choline. It requires either magnesium or manganese ions as cofactors. A parallel Kennedy pathway forms phosphatidylethanolamine from ethanolamine - the only difference being a different enzyme, ethanolamine-phosphate cytidylyltransferase, catalyzing the second step. Phosphatidylethanolamine is also synthesized from phosphatidylserine in the mitochondrial membrane by phosphatidylserine decarboxylase. Phosphatidylethanolamine funnels into the methylation pathway in which phosphatidylethanolamine N-methyltransferase (PEMT) then catalyzes three sequential N-methylation steps to convert phosphatidylethanolamine to phosphatidylcholine. PEMT uses S-adenosyl-L-methionine as a methyl donor.

Reactions and transport
1. PS(20:2(11Z,14Z)/24:1(15Z)) => PE(20:2(11Z,14Z)/24:1(15Z)) + Carbon dioxide; catalyst: Phosphatidylserine decarboxylase proenzyme, mitochondrial (PISD)
2. Transport: PE(20:2(11Z,14Z)/24:1(15Z)) [Mitochondrial Inner Membrane] => PE(20:2(11Z,14Z)/24:1(15Z)) [Mitochondrial membrane]
3. Transport: PE(20:2(11Z,14Z)/24:1(15Z)) [Endoplasmic Reticulum Membrane] => PE(20:2(11Z,14Z)/24:1(15Z)) [Mitochondrial membrane]
4. PE(20:2(11Z,14Z)/24:1(15Z)) + S-Adenosylmethionine => S-Adenosylhomocysteine + PE-NMe(20:2(11Z,14Z)/24:1(15Z)); catalyst: Phosphatidylethanolamine N-methyltransferase (PEMT)
5. PE-NMe(20:2(11Z,14Z)/24:1(15Z)) + S-Adenosylmethionine => PE-NMe2(20:2(11Z,14Z)/24:1(15Z)) + S-Adenosylhomocysteine; catalyst: Phosphatidylethanolamine N-methyltransferase (PEMT); EC 2.1.1.71
6. PE-NMe2(20:2(11Z,14Z)/24:1(15Z)) + S-Adenosylmethionine => S-Adenosylhomocysteine + PC(20:2(11Z,14Z)/24:1(15Z)); catalyst: Phosphatidylethanolamine N-methyltransferase (PEMT); EC 2.1.1.71
7. Transport: PC(20:2(11Z,14Z)/24:1(15Z)) [Endoplasmic Reticulum Membrane] => PC(20:2(11Z,14Z)/24:1(15Z)) [Mitochondrial membrane]
8. Ethanolamine + Adenosine triphosphate => Adenosine diphosphate + Hydrogen Ion + O-Phosphoethanolamine; catalyst: Choline kinase alpha (CHKA); EC 2.7.1.82
9. Cytidine triphosphate + O-Phosphoethanolamine => CDP-Ethanolamine + Pyrophosphate; catalyst: Ethanolamine-phosphate cytidylyltransferase (PCYT2); EC 2.7.7.14
10. CDP-Ethanolamine + DG(20:2(11Z,14Z)/24:1(15Z)/0:0) => Cytidine monophosphate + PE(20:2(11Z,14Z)/24:1(15Z)); catalyst: Ethanolaminephosphotransferase 1 (SELENOI)
11. Choline + Adenosine triphosphate => Adenosine diphosphate + Phosphorylcholine; catalyst: Choline kinase alpha (CHKA)
12. Cytidine triphosphate + Phosphorylcholine => CDP-Choline + Pyrophosphate; catalyst: Ethanolamine-phosphate cytidylyltransferase (PCYT2); EC 2.7.7.15
13. DG(20:2(11Z,14Z)/24:1(15Z)/0:0) + CDP-Choline => Cytidine monophosphate + Hydrogen Ion + PC(20:2(11Z,14Z)/24:1(15Z)); catalyst: Ethanolaminephosphotransferase 1 (SELENOI)

Proteins
Phosphatidylethanolamine N-methyltransferase (PEMT, Q7YRH6); Phosphatidylserine decarboxylase proenzyme, mitochondrial (PISD, Q58DH2); Ethanolamine-phosphate cytidylyltransferase (PCYT2, Q5EA75); Choline kinase alpha (CHKA, F1MI39); Ethanolaminephosphotransferase 1 (SELENOI, Q17QM4)

Metabolites
Adenosine diphosphate; Adenosine triphosphate; CDP-Choline; CDP-Ethanolamine; Carbon dioxide; Choline; Cytidine monophosphate; Cytidine triphosphate; DG(20:2(11Z,14Z)/24:1(15Z)/0:0); Ethanolamine; Hydrogen Ion; O-Phosphoethanolamine; PC(20:2(11Z,14Z)/24:1(15Z)); PE(20:2(11Z,14Z)/24:1(15Z)); PE-NMe(20:2(11Z,14Z)/24:1(15Z)); PE-NMe2(20:2(11Z,14Z)/24:1(15Z)); PS(20:2(11Z,14Z)/24:1(15Z)); Phosphorylcholine; Pyrophosphate; S-Adenosylhomocysteine; S-Adenosylmethionine